# Cardiolipin Biosynthesis CL(16:0/16:0/i-17:0/18:2(9Z,11Z)) (SMP0223535)

Organism: Homo sapiens
Category: Metabolite Pathway / Metabolic

## Description
Cardiolipin (CL) is an important component of the inner mitochondrial membrane where it constitutes about 20% of the total lipid composition. It is essential for the optimal function of numerous enzymes that are involved in mitochondrial energy metabolism (Wikipedia). Cardiolipin biosynthesis occurs mainly in the mitochondria, but there also exists an alternative synthesis route for CDP-diacylglycerol that takes place in the endoplasmic reticulum. This second route may supplement this pathway. All membrane-localized enzymes are coloured dark green in the image. First, dihydroxyacetone phosphate (or glycerone phosphate) from glycolysis is used by the cytosolic enzyme glycerol-3-phosphate dehydrogenase [NAD(+)] to synthesize sn-glycerol 3-phosphate. Second, the mitochondrial outer membrane enzyme glycerol-3-phosphate acyltransferase esterifies an acyl-group to the sn-1 position of sn-glycerol 3-phosphate to form 1-acyl-sn-glycerol 3-phosphate (lysophosphatidic acid or LPA). Third, the enzyme 1-acyl-sn-glycerol-3-phosphate acyltransferase converts LPA into phosphatidic acid (PA or 1,2-diacyl-sn-glycerol 3-phosphate) by esterifying an acyl-group to the sn-2 position of the glycerol backbone. PA is then transferred to the inner mitochondrial membrane to continue cardiolipin synthesis. Fourth, magnesium-dependent phosphatidate cytidylyltransferase catalyzes the conversion of PA into CDP-diacylglycerol. Fifth, CDP-diacylglycerol--glycerol-3-phosphate 3-phosphatidyltransferase synthesizes phosphatidylglycerophosphate (PGP). Sixth, phosphatidylglycerophosphatase and protein-tyrosine phosphatase dephosphorylates PGP to form phosphatidylglycerol (PG). Last, cardiolipin synthase catalyzes the synthesis of cardiolipin by transferring a phosphatidyl group from a second CDP-diacylglycerol to PG. It requires a divalent metal cation cofactor.

## Reactions among these elements
1. Dihydroxyacetone phosphate + NADH => Glycerol 3-phosphate + NAD; catalyst: Glycerol-3-phosphate dehydrogenase [NAD(+)], cytoplasmic (GPD1)

## Proteins
Glycerol-3-phosphate dehydrogenase [NAD(+)], cytoplasmic (GPD1, P21695); 1-Acyl-sn-glycerol-3-phosphate acyltransferase epsilon (AGPAT5, Q9NUQ2); Phosphatidate cytidylyltransferase 2 (CDS2, O95674); CDP-diacylglycerol--glycerol-3-phosphate 3-phosphatidyltransferase, mitochondrial (PGS1, Q32NB8); Phosphatidylglycerophosphatase and protein-tyrosine phosphatase 1 (PTPMT1, Q8WUK0); Cardiolipin synthase (CRLS1, Q9UJA2); Glycerol-3-phosphate acyltransferase

## Genes in the diagram
GPAM

## Metabolites
CDP-DG(14:0/14:0); CDP-DG(16:0/14:0); Coenzyme A; Cytidine monophosphate; Cytidine triphosphate; Dihydroxyacetone phosphate; Glycerol 3-phosphate; Hydrogen Ion; LysoPA(16:0/0:0); NAD; NADH; Oleoyl-CoA; PA(16:0/14:0); PG(16:0/16:0); PGP(16:0/14:0); Phosphate; Pyrophosphate; Tetradecanoyl-CoA ; Water

## References
PMID 16678169, PMID 21173190, PMID 22409430, PMID 16460752, PMID 24549054, PMID 7772607, PMID 14702039, PMID 17974005